One subsystem of AGORA2 Shigella flexneri 6603 63, a genome-scale metabolic model of Shigella flexneri 6603 63, version 2.01: 1047 reactions (part 2 of 5).

196. Desmethylalfentanil (AM14) diffusion extracellular to periplasm
   Desmethylalfentanil (AM14) [extracellular space] <=> Desmethylalfentanil (AM14) [periplasm]

197. beta-glucuronidase reaction product export AM1c (cyclosporine), periplasmatic
   AM1c (cyclosporine) [cytosol] => AM1c (cyclosporine) [periplasm]

198. AM1c (cyclosporine) diffusion extracellular to periplasm
   AM1c (cyclosporine) [extracellular space] <=> AM1c (cyclosporine) [periplasm]

199. AM1c-glucuronide (cyclosporine) diffusion extracellular to periplasm
   AM1c-glucuronide (cyclosporine) [extracellular space] <=> AM1c-glucuronide (cyclosporine) [periplasm]

200. Glucuronate transport in via proton symport AM1c-glucuronide (cyclosporine), periplasmatic
   AM1c-glucuronide (cyclosporine) [periplasm] + H+ [periplasm] => AM1c-glucuronide (cyclosporine) [cytosol] + H+ [cytosol]

201. N-(4-Hydroxyphenyl)Propanamide Glucuronide (AM5 Glucuronide) diffusion extracellular to periplasm
   N-(4-Hydroxyphenyl)Propanamide Glucuronide (AM5 Glucuronide) [extracellular space] <=> N-(4-Hydroxyphenyl)Propanamide Glucuronide (AM5 Glucuronide) [periplasm]

202. Glucuronate transport in via proton symport N-(4-Hydroxyphenyl)Propanamide Glucuronide (AM5 Glucuronide), periplasmatic
   N-(4-Hydroxyphenyl)Propanamide Glucuronide (AM5 Glucuronide) [periplasm] + H+ [periplasm] => N-(4-Hydroxyphenyl)Propanamide Glucuronide (AM5 Glucuronide) [cytosol] + H+ [cytosol]

203. beta-glucuronidase reaction product export N-(4-Hydroxyphenyl)Propanamide (AM5), periplasmatic
   N-(4-Hydroxyphenyl)Propanamide (AM5) [cytosol] => N-(4-Hydroxyphenyl)Propanamide (AM5) [periplasm]

204. N-(4-Hydroxyphenyl)Propanamide (AM5) diffusion extracellular to periplasm
   N-(4-Hydroxyphenyl)Propanamide (AM5) [extracellular space] <=> N-(4-Hydroxyphenyl)Propanamide (AM5) [periplasm]

205. Desmethylnoralfentanil Glucuronide (AM6 Glucuronide) diffusion extracellular to periplasm
   Desmethylnoralfentanil Glucuronide (AM6 Glucuronide) [extracellular space] <=> Desmethylnoralfentanil Glucuronide (AM6 Glucuronide) [periplasm]

206. Glucuronate transport in via proton symport Desmethylnoralfentanil Glucuronide (AM6 Glucuronide), periplasmatic
   Desmethylnoralfentanil Glucuronide (AM6 Glucuronide) [periplasm] + H+ [periplasm] => Desmethylnoralfentanil Glucuronide (AM6 Glucuronide) [cytosol] + H+ [cytosol]

207. beta-glucuronidase reaction product export Desmethylnoralfentanil (AM6), periplasmatic
   Desmethylnoralfentanil (AM6) [cytosol] => Desmethylnoralfentanil (AM6) [periplasm]

208. Desmethylnoralfentanil (AM6) diffusion extracellular to periplasm
   Desmethylnoralfentanil (AM6) [extracellular space] <=> Desmethylnoralfentanil (AM6) [periplasm]

209. Carboxylamiodarone Glucuronide (M19) diffusion extracellular to periplasm
   Carboxylamiodarone Glucuronide (M19) [extracellular space] <=> Carboxylamiodarone Glucuronide (M19) [periplasm]

210. Glucuronate transport in via proton symport Carboxylamiodarone Glucuronide (M19), periplasmatic
   Carboxylamiodarone Glucuronide (M19) [periplasm] + H+ [periplasm] => Carboxylamiodarone Glucuronide (M19) [cytosol] + H+ [cytosol]

211. beta-glucuronidase reaction product export Carboxylamiodarone (M12), periplasmatic
   Carboxylamiodarone (M12) [cytosol] => Carboxylamiodarone (M12) [periplasm]

212. Carboxylamiodarone (M12) diffusion extracellular to periplasm
   Carboxylamiodarone (M12) [extracellular space] <=> Carboxylamiodarone (M12) [periplasm]

213. Amiodarone Glucuronide (M16) diffusion extracellular to periplasm
   Amiodarone Glucuronide (M16) [extracellular space] <=> Amiodarone Glucuronide (M16) [periplasm]

214. Glucuronate transport in via proton symport Amiodarone Glucuronide (M16), periplasmatic
   Amiodarone Glucuronide (M16) [periplasm] + H+ [periplasm] => Amiodarone Glucuronide (M16) [cytosol] + H+ [cytosol]

215. beta-glucuronidase reaction product export Amiodarone, periplasmatic
   Amiodarone [cytosol] => Amiodarone [periplasm]

216. Amiodarone diffusion extracellular to periplasm
   Amiodarone [extracellular space] <=> Amiodarone [periplasm]

217. Amantadine M6 Glucuronide diffusion extracellular to periplasm
   Amantadine M6 Glucuronide [extracellular space] <=> Amantadine M6 Glucuronide [periplasm]

218. Glucuronate transport in via proton symport Amantadine M6 Glucuronide, periplasmatic
   Amantadine M6 Glucuronide [periplasm] + H+ [periplasm] => Amantadine M6 Glucuronide [cytosol] + H+ [cytosol]

219. beta-glucuronidase reaction product export Oxidation Product Of M3 M6, periplasmatic
   Oxidation Product Of M3 M6 [cytosol] => Oxidation Product Of M3 M6 [periplasm]

220. Oxidation Product Of M3 M6 diffusion extracellular to periplasm
   Oxidation Product Of M3 M6 [extracellular space] <=> Oxidation Product Of M3 M6 [periplasm]

221. 4-Aminobenzoylglycine Glucuronide diffusion extracellular to periplasm
   4-Aminobenzoylglycine Glucuronide [extracellular space] <=> 4-Aminobenzoylglycine Glucuronide [periplasm]

222. Glucuronate transport in via proton symport 4-Aminobenzoylglycine Glucuronide, periplasmatic
   4-Aminobenzoylglycine Glucuronide [periplasm] + H+ [periplasm] => 4-Aminobenzoylglycine Glucuronide [cytosol] + H+ [cytosol]

223. beta-glucuronidase reaction product export 4-Aminobenzoylglycine, periplasmatic
   4-Aminobenzoylglycine [cytosol] => 4-Aminobenzoylglycine [periplasm]

224. 4-Aminobenzoylglycine diffusion extracellular to periplasm
   4-Aminobenzoylglycine [extracellular space] <=> 4-Aminobenzoylglycine [periplasm]

225. 7-Amino Nitrozepam diffusion extracellular to periplasm
   7-Amino Nitrozepam [extracellular space] <=> 7-Amino Nitrozepam [periplasm]

226. L-arabinose diffusion extracellular to periplasm
   L-arabinose [extracellular space] <=> L-arabinose [periplasm]

227. L-arabinose transport via ABC system, periplasmatic, EC 3.6.3.17
   L-arabinose [periplasm] + ATP [cytosol] + H2O [cytosol] => ADP [cytosol] + L-arabinose [cytosol] + H+ [cytosol] + phosphate [cytosol]

228. Arbutin diffusion extracellular to periplasm
   Arbutin [extracellular space] <=> Arbutin [periplasm]

229. arbutin transport via PEP:Pyr PTS, periplasmatic
   Arbutin [periplasm] + Phosphoenolpyruvate [cytosol] => Arbutin 6-phosphate [cytosol] + Pyruvate [cytosol]

230. L-arginine diffusion extracellular to periplasm
   L-arginine [extracellular space] <=> L-arginine [periplasm]

231. Y+Lat2 Utilized Transport, periplasmatic
   L-arginine [periplasm] + Ornithine [cytosol] <=> L-arginine [cytosol] + Ornithine [periplasm]

232. Ornithine diffusion extracellular to periplasm
   Ornithine [extracellular space] <=> Ornithine [periplasm]

233. putrescine/ornithine antiporter, periplasmatic
   Ornithine [cytosol] + Putrescine [periplasm] <=> Ornithine [periplasm] + Putrescine [cytosol]

234. arsenite diffusion extracellular to periplasm
   arsenite [extracellular space] <=> arsenite [periplasm]

235. arsenite transport via diffusion, periplasmatic
   arsenite [periplasm] <=> arsenite [cytosol]

236. arsenate diffusion extracellular to periplasm
   arsenate [extracellular space] <=> arsenate [periplasm]

237. Arsenate transport via permease, periplasmatic
   arsenate [periplasm] <=> arsenate [cytosol]

238. L-aspartate diffusion extracellular to periplasm
   L-aspartate [extracellular space] <=> L-aspartate [periplasm]

239. L-aspartate transport via ABC system, periplasmatic, EC 3.6.3.21
   L-aspartate [periplasm] + ATP [cytosol] + H2O [cytosol] => ADP [cytosol] + L-aspartate [cytosol] + H+ [cytosol] + phosphate [cytosol]

240. Aspartate transport via proton symport (2 H), periplasmatic
   L-aspartate [periplasm] + 2 H+ [periplasm] <=> L-aspartate [cytosol] + 2 H+ [cytosol]

241. L-asparate transport via proton symport (3 H), periplasmatic
   L-aspartate [periplasm] + 3 H+ [periplasm] => L-aspartate [cytosol] + 3 H+ [cytosol]

242. beta-glucuronidase reaction product export atorvastatin-acid, periplasmatic
   atorvastatin-acid [cytosol] => atorvastatin-acid [periplasm]

243. atorvastatin-acid diffusion extracellular to periplasm
   atorvastatin-acid [extracellular space] <=> atorvastatin-acid [periplasm]

244. atorvastatin-acyl-glucuronide / G2 diffusion extracellular to periplasm
   atorvastatin-acyl-glucuronide / G2 [extracellular space] <=> atorvastatin-acyl-glucuronide / G2 [periplasm]

245. Glucuronate transport in via proton symport atorvastatin-acyl-glucuronide / G2, periplasmatic
   atorvastatin-acyl-glucuronide / G2 [periplasm] + H+ [periplasm] => atorvastatin-acyl-glucuronide / G2 [cytosol] + H+ [cytosol]

246. atorvastatin-ether-glucuronide -G1 diffusion extracellular to periplasm
   atorvastatin-ether-glucuronide -G1 [extracellular space] <=> atorvastatin-ether-glucuronide -G1 [periplasm]

247. Glucuronate transport in via proton symport atorvastatin-ether-glucuronide -G1, periplasmatic
   atorvastatin-ether-glucuronide -G1 [periplasm] + H+ [periplasm] => atorvastatin-ether-glucuronide -G1 [cytosol] + H+ [cytosol]

248. atorvastatin-lactone-ether-glucuronide / G3 diffusion extracellular to periplasm
   atorvastatin-lactone-ether-glucuronide / G3 [extracellular space] <=> atorvastatin-lactone-ether-glucuronide / G3 [periplasm]

249. Glucuronate transport in via proton symport atorvastatin-lactone-ether-glucuronide / G3, periplasmatic
   atorvastatin-lactone-ether-glucuronide / G3 [periplasm] + H+ [periplasm] => atorvastatin-lactone-ether-glucuronide / G3 [cytosol] + H+ [cytosol]

250. beta-glucuronidase reaction product export atorvastatin-lactone, periplasmatic
   atorvastatin-lactone [cytosol] => atorvastatin-lactone [periplasm]

251. atorvastatin-lactone diffusion extracellular to periplasm
   atorvastatin-lactone [extracellular space] <=> atorvastatin-lactone [periplasm]

252. Bis-(P-Hydroxy-Phenyl)-Pyridyl-2-Methane Glucuronide diffusion extracellular to periplasm
   Bis-(P-Hydroxy-Phenyl)-Pyridyl-2-Methane Glucuronide [extracellular space] <=> Bis-(P-Hydroxy-Phenyl)-Pyridyl-2-Methane Glucuronide [periplasm]

253. Glucuronate transport in via proton symport Bis-(P-Hydroxy-Phenyl)-Pyridyl-2-Methane Glucuronide, periplasmatic
   Bis-(P-Hydroxy-Phenyl)-Pyridyl-2-Methane Glucuronide [periplasm] + H+ [periplasm] => Bis-(P-Hydroxy-Phenyl)-Pyridyl-2-Methane Glucuronide [cytosol] + H+ [cytosol]

254. beta-glucuronidase reaction product export (Bis-(P-Hydroxyphenyl)-Pyridyl-2-Methane, periplasmatic
   (Bis-(P-Hydroxyphenyl)-Pyridyl-2-Methane [cytosol] => (Bis-(P-Hydroxyphenyl)-Pyridyl-2-Methane [periplasm]

255. (Bis-(P-Hydroxyphenyl)-Pyridyl-2-Methane diffusion extracellular to periplasm
   (Bis-(P-Hydroxyphenyl)-Pyridyl-2-Methane [extracellular space] <=> (Bis-(P-Hydroxyphenyl)-Pyridyl-2-Methane [periplasm]

256. beta-glucuronidase reaction product export BILR 355, periplasmatic
   BILR 355 [cytosol] => BILR 355 [periplasm]

257. BILR 355 diffusion extracellular to periplasm
   BILR 355 [extracellular space] <=> BILR 355 [periplasm]

258. BILR M10 diffusion extracellular to periplasm
   BILR M10 [extracellular space] <=> BILR M10 [periplasm]

259. Glucuronate transport in via proton symport BILR M10, periplasmatic
   BILR M10 [periplasm] + H+ [periplasm] => BILR M10 [cytosol] + H+ [cytosol]

260. BILR M12 diffusion extracellular to periplasm
   BILR M12 [extracellular space] <=> BILR M12 [periplasm]

261. Glucuronate transport in via proton symport BILR M12, periplasmatic
   BILR M12 [periplasm] + H+ [periplasm] => BILR M12 [cytosol] + H+ [cytosol]

262. beta-glucuronidase reaction product export BILR M14, periplasmatic
   BILR M14 [cytosol] => BILR M14 [periplasm]

263. BILR M14 diffusion extracellular to periplasm
   BILR M14 [extracellular space] <=> BILR M14 [periplasm]

264. BILR M15 diffusion extracellular to periplasm
   BILR M15 [extracellular space] <=> BILR M15 [periplasm]

265. Glucuronate transport in via proton symport BILR M15, periplasmatic
   BILR M15 [periplasm] + H+ [periplasm] => BILR M15 [cytosol] + H+ [cytosol]

266. BILR M16 diffusion extracellular to periplasm
   BILR M16 [extracellular space] <=> BILR M16 [periplasm]

267. Glucuronate transport in via proton symport BILR M16, periplasmatic
   BILR M16 [periplasm] + H+ [periplasm] => BILR M16 [cytosol] + H+ [cytosol]

268. beta-glucuronidase reaction product export BILR M7, periplasmatic
   BILR M7 [cytosol] => BILR M7 [periplasm]

269. BILR M7 diffusion extracellular to periplasm
   BILR M7 [extracellular space] <=> BILR M7 [periplasm]

270. Bosentan Glucuronide diffusion extracellular to periplasm
   Bosentan Glucuronide [extracellular space] <=> Bosentan Glucuronide [periplasm]

271. Glucuronate transport in via proton symport Bosentan Glucuronide, periplasmatic
   Bosentan Glucuronide [periplasm] + H+ [periplasm] => Bosentan Glucuronide [cytosol] + H+ [cytosol]

272. beta-glucuronidase reaction product export Bosentan, periplasmatic
   Bosentan [cytosol] => Bosentan [periplasm]

273. Bosentan diffusion extracellular to periplasm
   Bosentan [extracellular space] <=> Bosentan [periplasm]

274. butanesulfonate diffusion extracellular to periplasm
   butanesulfonate [extracellular space] <=> butanesulfonate [periplasm]

275. butanesulfonate transport via ABC system, periplasmatic
   ATP [cytosol] + butanesulfonate [periplasm] + H2O [cytosol] => ADP [cytosol] + butanesulfonate [cytosol] + H+ [cytosol] + phosphate [cytosol]

276. Benzamide transport via proton symport, periplasm
   Benzamide [periplasm] + H+ [periplasm] <=> Benzamide [cytosol] + H+ [cytosol]

277. Benzoic Acid Glucuronide diffusion extracellular to periplasm
   Benzoic Acid Glucuronide [extracellular space] <=> Benzoic Acid Glucuronide [periplasm]

278. Glucuronate transport in via proton symport Benzoic Acid Glucuronide, periplasmatic
   Benzoic Acid Glucuronide [periplasm] + H+ [periplasm] => Benzoic Acid Glucuronide [cytosol] + H+ [cytosol]

279. beta-glucuronidase reaction product export Benzoate, periplasmatic
   benzoate [cytosol] => benzoate [periplasm]

280. benzoate diffusion extracellular to periplasm
   benzoate [extracellular space] <=> benzoate [periplasm]

281. calcium(2+) diffusion extracellular to periplasm, EC 3.6.3.8
   calcium(2+) [extracellular space] <=> calcium(2+) [periplasm]

282. Calcium transport via proton antiport, irreversible, periplasmatic
   calcium(2+) [periplasm] + H+ [cytosol] => calcium(2+) [cytosol] + H+ [periplasm]

283. S-carboxy ibuprofen glucuronide diffusion extracellular to periplasm
   S-carboxy ibuprofen glucuronide [extracellular space] <=> S-carboxy ibuprofen glucuronide [periplasm]

284. Glucuronate transport in via proton symport (in),S-carboxy ibuprofen glucuronide, periplasmatic
   S-carboxy ibuprofen glucuronide [periplasm] + H+ [periplasm] => S-carboxy ibuprofen glucuronide [cytosol] + H+ [cytosol]

285. beta-glucuronidase reaction product export,S-carboxy ibuprofen, periplasmatic
   S-carboxy ibuprofen [cytosol] => S-carboxy ibuprofen [periplasm]

286. S-carboxy ibuprofen diffusion extracellular to periplasm
   S-carboxy ibuprofen [extracellular space] <=> S-carboxy ibuprofen [periplasm]

287. Cob(I)alamin diffusion extracellular to periplasm
   Cob(I)alamin [extracellular space] <=> Cob(I)alamin [periplasm]

288. Cob(1)alamin transport via ABC system, periplasmatic, EC 3.6.3.33
   ATP [cytosol] + Cob(I)alamin [periplasm] + H2O [cytosol] => ADP [cytosol] + Cob(I)alamin [cytosol] + H+ [cytosol] + phosphate [cytosol]

289. Cobalamin secretion, periplasmatic
   Cob(I)alamin [cytosol] => Cob(I)alamin [periplasm]

290. Cob(II)alamin diffusion extracellular to periplasm
   Cob(II)alamin [extracellular space] <=> Cob(II)alamin [periplasm]

291. Cob(II)alamin transport via ABC system, periplasmatic
   ATP [cytosol] + Cob(II)alamin [periplasm] + H2O [cytosol] => ADP [cytosol] + Cob(II)alamin [cytosol] + H+ [cytosol] + phosphate [cytosol]

292. Carbamazepine Glucuronide diffusion extracellular to periplasm
   Carbamazepine Glucuronide [extracellular space] <=> Carbamazepine Glucuronide [periplasm]

293. Glucuronate transport in via proton symport Carbamazepine Glucuronide, periplasmatic
   Carbamazepine Glucuronide [periplasm] + H+ [periplasm] => Carbamazepine Glucuronide [cytosol] + H+ [cytosol]

294. beta-glucuronidase reaction product export Carbamazepine, periplasmatic
   Carbamazepine [cytosol] => Carbamazepine [periplasm]

295. Carbamazepine diffusion extracellular to periplasm
   Carbamazepine [extracellular space] <=> Carbamazepine [periplasm]

296. cadmium transport out via ABC system, periplasmatic
   ATP [cytosol] + Cadmium [cytosol] + H2O [cytosol] => ADP [cytosol] + Cadmium [periplasm] + H+ [cytosol] + phosphate [cytosol]

297. Cadmium diffusion extracellular to periplasm
   Cadmium [extracellular space] <=> Cadmium [periplasm]

298. CD6168 Glucuronide diffusion extracellular to periplasm
   CD6168 Glucuronide [extracellular space] <=> CD6168 Glucuronide [periplasm]

299. Glucuronate transport in via proton symport CD6168 Glucuronide, periplasmatic
   CD6168 Glucuronide [periplasm] + H+ [periplasm] => CD6168 Glucuronide [cytosol] + H+ [cytosol]

300. beta-glucuronidase reaction product export CD6168, periplasmatic
   CD6168 [cytosol] => CD6168 [periplasm]

301. CD6168 diffusion extracellular to periplasm
   CD6168 [extracellular space] <=> CD6168 [periplasm]

302. L-cysteinylglycine diffusion extracellular to periplasm
   L-cysteinylglycine [extracellular space] <=> L-cysteinylglycine [periplasm]

303. L-cysteinylglycine transport via ABC system, periplasmatic
   ATP [cytosol] + L-cysteinylglycine [periplasm] + H2O [cytosol] => ADP [cytosol] + L-cysteinylglycine [cytosol] + H+ [cytosol] + phosphate [cytosol]

304. Chloramphenicol 3-Glucuronide diffusion extracellular to periplasm
   Chloramphenicol 3-Glucuronide [extracellular space] <=> Chloramphenicol 3-Glucuronide [periplasm]

305. Glucuronate transport in via proton symport Chloramphenicol 3-Glucuronide, periplasmatic
   Chloramphenicol 3-Glucuronide [periplasm] + H+ [periplasm] => Chloramphenicol 3-Glucuronide [cytosol] + H+ [cytosol]

306. beta-glucuronidase reaction product export Chloramphenicol, periplasmatic
   Chloramphenicol [cytosol] => Chloramphenicol [periplasm]

307. Chloramphenicol diffusion extracellular to periplasm
   Chloramphenicol [extracellular space] <=> Chloramphenicol [periplasm]

308. Citrate diffusion extracellular to periplasm
   Citrate [extracellular space] <=> Citrate [periplasm]

309. Citrate transport via succinate antiport, periplasmatic
   Citrate [periplasm] + Succinate [cytosol] <=> Citrate [cytosol] + Succinate [periplasm]

310. succinate transport via proton symport (2 H), periplasmatic
   2 H+ [periplasm] + Succinate [periplasm] => 2 H+ [cytosol] + Succinate [cytosol]

311. succinate transport via proton symport, periplasmatic
   H+ [periplasm] + Succinate [periplasm] <=> H+ [cytosol] + Succinate [cytosol]

312. Succintate transport via proton symport (3 H), periplasmatic
   3 H+ [periplasm] + Succinate [periplasm] => 3 H+ [cytosol] + Succinate [cytosol]

313. Succinate diffusion extracellular to periplasm
   Succinate [extracellular space] <=> Succinate [periplasm]

314. Carboxycelecoxib Glucuronide diffusion extracellular to periplasm
   Carboxycelecoxib Glucuronide [extracellular space] <=> Carboxycelecoxib Glucuronide [periplasm]

315. Glucuronate transport in via proton symport Carboxycelecoxib Glucuronide, periplasmatic
   Carboxycelecoxib Glucuronide [periplasm] + H+ [periplasm] => Carboxycelecoxib Glucuronide [cytosol] + H+ [cytosol]

316. beta-glucuronidase reaction product export Carboxycelecoxib, periplasmatic
   Carboxycelecoxib [cytosol] => Carboxycelecoxib [periplasm]

317. Carboxycelecoxib diffusion extracellular to periplasm
   Carboxycelecoxib [extracellular space] <=> Carboxycelecoxib [periplasm]

318. Celecoxib Glucuronide diffusion extracellular to periplasm
   Celecoxib Glucuronide [extracellular space] <=> Celecoxib Glucuronide [periplasm]

319. Glucuronate transport in via proton symport Celecoxib Glucuronide, periplasmatic
   Celecoxib Glucuronide [periplasm] + H+ [periplasm] => Celecoxib Glucuronide [cytosol] + H+ [cytosol]

320. beta-glucuronidase reaction product export Celecoxib, periplasmatic
   Celecoxib [cytosol] => Celecoxib [periplasm]

321. Celecoxib diffusion extracellular to periplasm
   Celecoxib [extracellular space] <=> Celecoxib [periplasm]

322. beta-glucuronidase reaction product export Clopidogrel Carboxylic Acid, periplasmatic
   Clopidogrel Carboxylic Acid [cytosol] => Clopidogrel Carboxylic Acid [periplasm]

323. Clopidogrel Carboxylic Acid diffusion extracellular to periplasm
   Clopidogrel Carboxylic Acid [extracellular space] <=> Clopidogrel Carboxylic Acid [periplasm]

324. Clopidogrel Acyl-Beta-D-Glucuronide diffusion extracellular to periplasm
   Clopidogrel Acyl-Beta-D-Glucuronide [extracellular space] <=> Clopidogrel Acyl-Beta-D-Glucuronide [periplasm]

325. Glucuronate transport in via proton symport Clopidogrel Acyl-Beta-D-Glucuronide, periplasmatic
   Clopidogrel Acyl-Beta-D-Glucuronide [periplasm] + H+ [periplasm] => Clopidogrel Acyl-Beta-D-Glucuronide [cytosol] + H+ [cytosol]

326. Chloride diffusion extracellular to periplasm
   Chloride [extracellular space] <=> Chloride [periplasm]

327. Major Facilitator(MFS) TCDB:2.A.1.14.6, periplasmatic
   Chloride [periplasm] <=> Chloride [cytosol]

328. carbon dioxide diffusion extracellular to periplasm
   CO2 [extracellular space] <=> CO2 [periplasm]

329. CO2 Transporter via Diffusion, periplasmatic
   CO2 [periplasm] <=> CO2 [cytosol]

330. Co2+ diffusion extracellular to periplasm
   Co2+ [extracellular space] <=> Co2+ [periplasm]

331. cobalt transport in/out via permease (no H+), periplasmatic
   Co2+ [cytosol] <=> Co2+ [periplasm]

332. L-Carnitine diffusion extracellular to periplasm
   L-Carnitine [extracellular space] <=> L-Carnitine [periplasm]

333. Carnitine/butyrobetaine antiporter, periplasmatic
   L-Carnitine [periplasm] + gamma-butyrobetaine [cytosol] <=> L-Carnitine [cytosol] + gamma-butyrobetaine [periplasm]

334. gamma-butyrobetaine diffusion extracellular to periplasm
   gamma-butyrobetaine [extracellular space] <=> gamma-butyrobetaine [periplasm]

335. beta-glucuronidase reaction product export cerivastatin-M1, periplasmatic
   cerivastatin-M1 [cytosol] => cerivastatin-M1 [periplasm]

336. cerivastatin-M1 diffusion extracellular to periplasm
   cerivastatin-M1 [extracellular space] <=> cerivastatin-M1 [periplasm]

337. beta-glucuronidase reaction product export cerivastatin-M23, periplasmatic
   cerivastatin-M23 [cytosol] => cerivastatin-M23 [periplasm]

338. cerivastatin-M23 diffusion extracellular to periplasm
   cerivastatin-M23 [extracellular space] <=> cerivastatin-M23 [periplasm]

339. crotonobetaine diffusion extracellular to periplasm
   crotonobetaine [extracellular space] <=> crotonobetaine [periplasm]

340. Crotonobetaine transport, periplasmatic
   crotonobetaine [cytosol] => crotonobetaine [periplasm]

341. Cu2+ diffusion extracellular to periplasm
   Cu2+ [extracellular space] <=> Cu2+ [periplasm]

342. Copper transport via ABC system, periplasmatic
   ATP [cytosol] + Cu2+ [periplasm] + H2O [cytosol] => ADP [cytosol] + Cu2+ [cytosol] + H+ [cytosol] + phosphate [cytosol]

343. Copper export via ATPase, periplasmatic
   ATP [cytosol] + Cu2+ [cytosol] + H2O [cytosol] => ADP [cytosol] + Cu2+ [periplasm] + H+ [cytosol] + phosphate [cytosol]

344. cerivastatin-M1-glucuronide diffusion extracellular to periplasm
   cerivastatin-M1-glucuronide [extracellular space] <=> cerivastatin-M1-glucuronide [periplasm]

345. Glucuronate transport in via proton symport cerivastatin-M1-glucuronide, periplasmatic
   cerivastatin-M1-glucuronide [periplasm] + H+ [periplasm] => cerivastatin-M1-glucuronide [cytosol] + H+ [cytosol]

346. cerivastatin-M23-glucuronide diffusion extracellular to periplasm
   cerivastatin-M23-glucuronide [extracellular space] <=> cerivastatin-M23-glucuronide [periplasm]

347. Glucuronate transport in via proton symport cerivastatin-M23-glucuronide, periplasmatic
   cerivastatin-M23-glucuronide [periplasm] + H+ [periplasm] => cerivastatin-M23-glucuronide [cytosol] + H+ [cytosol]

348. L-cysteine diffusion extracellular to periplasm
   L-cysteine [extracellular space] <=> L-cysteine [periplasm]

349. L-cysteine reversible transport via proton symport, periplasmatic
   L-cysteine [periplasm] + H+ [periplasm] <=> L-cysteine [cytosol] + H+ [cytosol]

350. Cytidine diffusion extracellular to periplasm
   Cytidine [extracellular space] <=> Cytidine [periplasm]

351. cytidine transport in via proton symport, periplasmatic
   Cytidine [periplasm] + H+ [periplasm] => Cytidine [cytosol] + H+ [cytosol]

352. Cytidine Transport in via Sodium Symport, periplasmatic
   Cytidine [periplasm] + Sodium [periplasm] => Cytidine [cytosol] + Sodium [cytosol]

353. Clonazepam diffusion extracellular to periplasm
   Clonazepam [extracellular space] <=> Clonazepam [periplasm]

354. Deaminated Amiodarone Glucuronide (M14) diffusion extracellular to periplasm
   Deaminated Amiodarone Glucuronide (M14) [extracellular space] <=> Deaminated Amiodarone Glucuronide (M14) [periplasm]

355. Glucuronate transport in via proton symport Deaminated Amiodarone Glucuronide (M14), periplasmatic
   Deaminated Amiodarone Glucuronide (M14) [periplasm] + H+ [periplasm] => Deaminated Amiodarone Glucuronide (M14) [cytosol] + H+ [cytosol]

356. beta-glucuronidase reaction product export Deaminated Amiodarone (M5), periplasmatic
   Deaminated Amiodarone (M5) [cytosol] => Deaminated Amiodarone (M5) [periplasm]

357. Deaminated Amiodarone (M5) diffusion extracellular to periplasm
   Deaminated Amiodarone (M5) [extracellular space] <=> Deaminated Amiodarone (M5) [periplasm]

358. 2-deoxyadenosine diffusion extracellular to periplasm
   2-deoxyadenosine [extracellular space] <=> 2-deoxyadenosine [periplasm]

359. deoxyadenosine transport in via proton symport reversible, periplasmatic
   2-deoxyadenosine [periplasm] + H+ [periplasm] <=> 2-deoxyadenosine [cytosol] + H+ [cytosol]

360. Diclofenac Acyl Glucuronide diffusion extracellular to periplasm
   Diclofenac Acyl Glucuronide [extracellular space] <=> Diclofenac Acyl Glucuronide [periplasm]

361. Glucuronate transport in via proton symport Diclofenac Acyl Glucuronide, periplasmatic
   Diclofenac Acyl Glucuronide [periplasm] + H+ [periplasm] => Diclofenac Acyl Glucuronide [cytosol] + H+ [cytosol]

362. beta-glucuronidase reaction product export Diclofenac, periplasmatic
   Diclofenac [cytosol] => Diclofenac [periplasm]

363. Diclofenac diffusion extracellular to periplasm
   Diclofenac [extracellular space] <=> Diclofenac [periplasm]

364. Deoxycytidine diffusion extracellular to periplasm
   Deoxycytidine [extracellular space] <=> Deoxycytidine [periplasm]

365. deoxycytidine transport in via proton symport reversible, periplasmatic
   Deoxycytidine [periplasm] + H+ [periplasm] <=> Deoxycytidine [cytosol] + H+ [cytosol]

366. Di-N-Desethylamiodarone Glucuronide Conjugate (DDEA_Glc)  diffusion extracellular to periplasm
   Di-N-Desethylamiodarone Glucuronide Conjugate (DDEA_Glc) [extracellular space] <=> Di-N-Desethylamiodarone Glucuronide Conjugate (DDEA_Glc) [periplasm]

367. Glucuronate transport in via proton symport Di-N-Desethylamiodarone Glucuronide Conjugate (DDEA_Glc), periplasmatic
   Di-N-Desethylamiodarone Glucuronide Conjugate (DDEA_Glc) [periplasm] + H+ [periplasm] => Di-N-Desethylamiodarone Glucuronide Conjugate (DDEA_Glc) [cytosol] + H+ [cytosol]

368. beta-glucuronidase reaction product export Di-N-Desethylamiodarone (DDEA), periplasmatic
   Di-N-Desethylamiodarone (DDEA) [cytosol] => Di-N-Desethylamiodarone (DDEA) [periplasm]

369. Di-N-Desethylamiodarone (DDEA)  diffusion extracellular to periplasm
   Di-N-Desethylamiodarone (DDEA) [extracellular space] <=> Di-N-Desethylamiodarone (DDEA) [periplasm]

370. Desmethylastemozole Glucuronide diffusion extracellular to periplasm
   Desmethylastemozole Glucuronide [extracellular space] <=> Desmethylastemozole Glucuronide [periplasm]

371. Glucuronate transport in via proton symport Desmethylastemozole Glucuronide, periplasmatic
   Desmethylastemozole Glucuronide [periplasm] + H+ [periplasm] => Desmethylastemozole Glucuronide [cytosol] + H+ [cytosol]

372. beta-glucuronidase reaction product export Desmethylastemizole, periplasmatic
   Desmethylastemizole [cytosol] => Desmethylastemizole [periplasm]

373. Desmethylastemizole diffusion extracellular to periplasm
   Desmethylastemizole [extracellular space] <=> Desmethylastemizole [periplasm]

374. Gemcitabine diffusion extracellular to periplasm
   Gemcitabine [extracellular space] <=> Gemcitabine [periplasm]

375. Cytidine Deaminase (Gemcitabine), periplasmatic
   Gemcitabine + H2O + H+ => 2,2-Difluorodeoxyuridine + Ammonium  (periplasm)

376. 2,2-Difluorodeoxyuridine diffusion extracellular to periplasm
   2,2-Difluorodeoxyuridine [extracellular space] <=> 2,2-Difluorodeoxyuridine [periplasm]

377. Deoxyguanosine diffusion extracellular to periplasm
   Deoxyguanosine [extracellular space] <=> Deoxyguanosine [periplasm]

378. deoxyguanosine transport in via proton symport, periplasmatic
   Deoxyguanosine [periplasm] + H+ [periplasm] => Deoxyguanosine [cytosol] + H+ [cytosol]

379. 5,6-Dihydro-5-fluorouracil diffusion extracellular to periplasm
   5,6-Dihydro-5-fluorouracil [extracellular space] <=> 5,6-Dihydro-5-fluorouracil [periplasm]

380. 5,6-Dihydro 5-Fluoro Uracil Transport via Faciliated Diffusion, periplasmatic
   5,6-Dihydro-5-fluorouracil [periplasm] <=> 5,6-Dihydro-5-fluorouracil [cytosol]

381. 3-(2,3-Dihydroxyphenyl)propanoate diffusion extracellular to periplasm
   3-(2,3-Dihydroxyphenyl)propanoate [extracellular space] <=> 3-(2,3-Dihydroxyphenyl)propanoate [periplasm]

382. 3-(2,3-Dihydroxyphenyl)propanoate transport in via proton symport reversible, periplasmatic
   3-(2,3-Dihydroxyphenyl)propanoate [periplasm] + H+ [periplasm] <=> 3-(2,3-Dihydroxyphenyl)propanoate [cytosol] + H+ [cytosol]

383. Digoxin 16-Glucuronide diffusion extracellular to periplasm
   Digoxin 16-Glucuronide [extracellular space] <=> Digoxin 16-Glucuronide [periplasm]

384. Glucuronate transport in via proton symport Digoxin 16-Glucuronide, periplasmatic
   Digoxin 16-Glucuronide [periplasm] + H+ [periplasm] => Digoxin 16-Glucuronide [cytosol] + H+ [cytosol]

385. beta-glucuronidase reaction product export Digoxin, periplasmatic
   Digoxin [cytosol] => Digoxin [periplasm]

386. Digoxin diffusion extracellular to periplasm
   Digoxin [extracellular space] <=> Digoxin [periplasm]

387. Deoxyinosine diffusion extracellular to periplasm
   Deoxyinosine [extracellular space] <=> Deoxyinosine [periplasm]

388. deoxyinosine transport in via proton symport, periplasmatic
   Deoxyinosine [periplasm] + H+ [periplasm] => Deoxyinosine [cytosol] + H+ [cytosol]

389. Deleobuvir Glucuronide diffusion extracellular to periplasm
   Deleobuvir Glucuronide [extracellular space] <=> Deleobuvir Glucuronide [periplasm]

390. Glucuronate transport in via proton symport Deleobuvir Glucuronide, periplasmatic
   Deleobuvir Glucuronide [periplasm] + H+ [periplasm] => Deleobuvir Glucuronide [cytosol] + H+ [cytosol]

391. beta-glucuronidase reaction product export Deleobuvir, periplasmatic
   Deleobuvir [cytosol] => Deleobuvir [periplasm]

392. Deleobuvir diffusion extracellular to periplasm
   Deleobuvir [extracellular space] <=> Deleobuvir [periplasm]

393. Dimethyl sulfoxide diffusion extracellular to periplasm
   Dimethyl sulfoxide [extracellular space] <=> Dimethyl sulfoxide [periplasm]

394. Dimethyl sulfide diffusion extracellular to periplasm
   Dimethyl sulfide [extracellular space] <=> Dimethyl sulfide [periplasm]

395. beta-glucuronidase reaction product export 5-O-Desmethyl Donepezil, periplasmatic
   5-O-Desmethyl Donepezil [cytosol] => 5-O-Desmethyl Donepezil [periplasm]

396. 5-O-Desmethyl Donepezil diffusion extracellular to periplasm
   5-O-Desmethyl Donepezil [extracellular space] <=> 5-O-Desmethyl Donepezil [periplasm]

397. beta-glucuronidase reaction product export 6-O-Desmethyldonepezil, periplasmatic
   6-O-Desmethyldonepezil [cytosol] => 6-O-Desmethyldonepezil [periplasm]

398. 6-O-Desmethyldonepezil diffusion extracellular to periplasm
   6-O-Desmethyldonepezil [extracellular space] <=> 6-O-Desmethyldonepezil [periplasm]

399. Donepezil Metabolite M11 diffusion extracellular to periplasm
   Donepezil Metabolite M11 [extracellular space] <=> Donepezil Metabolite M11 [periplasm]

400. Glucuronate transport in via proton symport Donepezil Metabolite M11, periplasmatic
   Donepezil Metabolite M11 [periplasm] + H+ [periplasm] => Donepezil Metabolite M11 [cytosol] + H+ [cytosol]

401. Donepezil Metabolite M12 diffusion extracellular to periplasm
   Donepezil Metabolite M12 [extracellular space] <=> Donepezil Metabolite M12 [periplasm]

402. Glucuronate transport in via proton symport Donepezil Metabolite M12, periplasmatic
   Donepezil Metabolite M12 [periplasm] + H+ [periplasm] => Donepezil Metabolite M12 [cytosol] + H+ [cytosol]

403. Donepezil Metabolite M13 diffusion extracellular to periplasm
   Donepezil Metabolite M13 [extracellular space] <=> Donepezil Metabolite M13 [periplasm]

404. Glucuronate transport in via proton symport Donepezil Metabolite M13, periplasmatic
   Donepezil Metabolite M13 [periplasm] + H+ [periplasm] => Donepezil Metabolite M13 [cytosol] + H+ [cytosol]

405. Donepezil Metabolite M14 diffusion extracellular to periplasm
   Donepezil Metabolite M14 [extracellular space] <=> Donepezil Metabolite M14 [periplasm]

406. Glucuronate transport in via proton symport Donepezil Metabolite M14, periplasmatic
   Donepezil Metabolite M14 [periplasm] + H+ [periplasm] => Donepezil Metabolite M14 [cytosol] + H+ [cytosol]

407. beta-glucuronidase reaction product export Donepezil Metabolite M9, periplasmatic
   Donepezil Metabolite M9 [cytosol] => Donepezil Metabolite M9 [periplasm]

408. Donepezil Metabolite M9 diffusion extracellular to periplasm
   Donepezil Metabolite M9 [extracellular space] <=> Donepezil Metabolite M9 [periplasm]

409. Etravarine Dihydroxylated Glucuronide diffusion extracellular to periplasm
   Etravarine Dihydroxylated Glucuronide [extracellular space] <=> Etravarine Dihydroxylated Glucuronide [periplasm]

410. Glucuronate transport in via proton symport Etravarine Dihydroxylated Glucuronide, periplasmatic
   Etravarine Dihydroxylated Glucuronide [periplasm] + H+ [periplasm] => Etravarine Dihydroxylated Glucuronide [cytosol] + H+ [cytosol]

411. beta-glucuronidase reaction product export Etravarine Dihydroxylated (M4  M5  M6), periplasmatic
   Etravarine Dihydroxylated (M4, M5, M6) [cytosol] => Etravarine Dihydroxylated (M4, M5, M6) [periplasm]

412. Etravarine Dihydroxylated (M4, M5, M6) diffusion extracellular to periplasm
   Etravarine Dihydroxylated (M4, M5, M6) [extracellular space] <=> Etravarine Dihydroxylated (M4, M5, M6) [periplasm]

Subsystem: Transport, periplasmatic